One subsystem of EMBL GEMs Clostridium beijerinckii NCIMB 14988, a genome-scale metabolic model of Clostridium beijerinckii NCIMB 14988: 7 reactions and 11 genes.
The model file names no subsystems; reactions are grouped by the subsystem or pathway that their identifiers have in BiGG, VMH, KEGG or MetaCyc, so a group may be only a fragment of its pathway.

reaction | equation | compartment | EC | gene rule | PMID
Methylglyoxal synthase | Dihydroxyacetone phosphate -> Methylglyoxal + Phosphate | cytosol | 4.2.3.3 | mgsA or KDJ94_RS03230 (can also be spontaneous) | -
Aldose reductase (methylglyoxal) | H+ + Methylglyoxal + NADPH -> Acetol + NADP+ | cytosol | 1.1.1.- | WP_041898679.1 or WP_041899061.1 or WP_081098838.1 | -
D-Lactaldehyde:NAD+ 1-oxidoreductase | H+ + Methylglyoxal + NADH -> D-Lactaldehyde + NAD+ | cytosol | 1.1.1.79 | WP_041896351.1 | -
Lacaldehyde reductase (R-propane-1,2-diol forming) | H+ + D-Lactaldehyde + NADH <-> (R)-Propane-1,2-diol + NAD+ | cytosol | 1.1.1.77 | WP_041893883.1 | -
L-Lactaldehyde:NADP+ 1-oxidoreductase | H+ + Methylglyoxal + NADPH -> L-Lactaldehyde + NADP+ | cytosol | 1.2.1.49 | WP_041898444.1 | -
Lactoylglutathione lyase | Reduced glutathione + Methylglyoxal -> (R)-S-Lactoylglutathione | cytosol | 4.4.1.5 | WP_041895802.1 or WP_041895926.1 | -
Hydroxyacylglutathione hydrolase | H2O + (R)-S-Lactoylglutathione -> Reduced glutathione + H+ + D-Lactate | cytosol | 3.1.2.6 | WP_041895686.1 | -

Genes: WP_041898679.1, WP_041899061.1, WP_081098838.1, WP_041895686.1, WP_041896351.1, WP_041898444.1, WP_041893883.1, WP_041895802.1, WP_041895926.1, mgsA, KDJ94_RS03230

Subsystem: Methylglyoxal Metabolism